One subsystem of Path2Models BMID000000142151, a genome-scale metabolic model of Treponema pallidum subsp. pallidum (strain Chicago): 2 reactions and 1 gene.
The model assigns no subsystems; reactions are grouped by the KEGG pathway of their KEGG reaction, so a group may be only a fragment of its pathway. Arrows are two-way because the pipeline did not curate directions.

reaction | equation | compartment | EC | gene rule | PMID
L-aspartate:ammonia ligase (AMP-forming) | H(+) + diphosphate(3-) + AMP + L-asparagine zwitterion ⇌ NH4(+) + ATP + L-aspartate(1-) | intracellular | 6.3.1.1, 6.3.5.4 | TPChic_0556 | -
L-Asparagine amidohydrolase | NH4(+) + L-aspartate(1-) ⇌ L-asparagine zwitterion + H2O | intracellular | 3.5.1.1, 3.5.1.38, 3.5.5.4 | TPChic_0556 | -

Subsystem: Cyanoamino acid metabolism